One subsystem of GCF_022845735.1 (pascalaldo/bigg_models_data), a genome-scale metabolic model of an organism or community that the file does not name: 3 reactions and 4 genes.
The model file names no subsystems; reactions are grouped by the subsystem or pathway that their identifiers have in BiGG, VMH, KEGG or MetaCyc, so a group may be only a fragment of its pathway.

reaction | equation | compartment | EC | gene rule | PMID
CO2FO | Carbon monoxide + Oxidized ferredoxin + H2O → CO2 + Reduced ferredoxin + 2 H+ | cytosol | - | CLOINNGCF_022845735_17610 | -
FNRR3 | Oxidized ferredoxin + Hydrogen → Reduced ferredoxin + 2 H+ | cytosol | - | CLOINNGCF_022845735_09200 or CLOINNGCF_022845735_19115 | -
NADH dehydrogenase (ubiquinone-8 & 3.5 protons) | 4.5 H+ [cytosol] + NADH [cytosol] + Ubiquinone-8 [cytosol] → 3.5 H+ [extracellular space] + NAD+ [cytosol] + Ubiquinol-8 [cytosol] | several | 1.6.5.3 | CLOINNGCF_022845735_21400 | -

Genes: CLOINNGCF_022845735_17610, CLOINNGCF_022845735_09200, CLOINNGCF_022845735_19115, CLOINNGCF_022845735_21400

Subsystem: Oxidoreduction of electron transfer metabolites